# Tyrosine Biosynthesis (PW401008)

Organism: Prevotella shahii DSM 15611 = JCM 12083
Category: Metabolic
Propagated by homology from PW000806

## Description
Tyrosine is one of the amino acid used in protein synthesis. The tyrosine biosynthesis pathways is connected with the chorismate biosynthesis pathway. Chorismate biosynthesis produce the chorismate, which can further be converted to prephenate by T-protein. Combined with cofactor, NAD, prephenate has been further converted to 4-Hydroxyphenylpyruvic acid by T-protein with generated NADH and carbon dioxide. Tyrosine aminotransferase catalyzes 4-Hydroxyphenylpyruvic acid to tyrosine, and also converts glutamic acid to oxoglutaric acid. Tyrosine will be further catalyzed into various molecules such as 2-iminoacetate, p-Cresol, 5'Deoxyadenosine and L-Methionine; or it will be exported from cell via the lysine exporter.